Naphthalene degradation in Erythrobacter litoralis (strain HTCC2594)
Subsystem of Path2Models BMID000000141176, a genome-scale metabolic model of Erythrobacter litoralis (strain HTCC2594). It holds 3 reactions and 3 genes.
The model assigns no subsystems; reactions are grouped by the KEGG pathway of their KEGG reaction, so a group may be only a fragment of its pathway. Arrows are two-way because the pipeline did not curate directions.

1. 1-hydroxymethylnaphthalene:NAD+ oxidoreductase (MNXR16994_i), EC 1.1.1.1
   H(+) + NADH(2-) + 1-naphthaldehyde <=> (1-naphthyl)methanol + NAD(+)  (intracellular)
   Genes: ELI_09625 or ELI_11375
   KEGG R06917

2. (2-naphthyl)methanol:NAD+ oxidoreductase (MNXR12173_i), EC 1.1.1.1, 1.1.1.90
   H(+) + NADH(2-) + 2-naphthaldehyde <=> (2-naphthyl)methanol + NAD(+)  (intracellular)
   Genes: ELI_09625 or ELI_11375
   KEGG R06927

3. 2-hydroxy-2H-chromene-2-carboxylate---(3E)-4-(2-hydroxyphenyl)-2-oxobut-3-enoate isomerase (MNXR9061_i), EC 5.99.1.4
   2-hydroxychromene-2-carboxylate <=> (3E)-4-(2-hydroxyphenyl)-2-oxobut-3-enoate  (intracellular)
   Genes: MetaCyc_GHLE_1745_MONOMER
   KEGG R05137

Genes: ELI_09625, ELI_11375, MetaCyc_GHLE_1745_MONOMER